CP070982 (sDiegoMart/coralme): Murein Biosynthesis
Organism: an organism or community that the file does not name
12 reactions and 9 genes.
The model file names no subsystems; reactions are grouped by the subsystem or pathway that their identifiers have in BiGG, VMH, KEGG or MetaCyc, so a group may be only a fragment of its pathway.

1. Murein D,D-carboxypeptidase (murein5p3p) (periplasm), EC 3.4.16.4, 3.4.21.-
   H2O + Two linked disacharide pentapeptide and tripeptide murein units (uncrosslinked, middle of chain) → D-Alanine + Two linked disacharide tetrapeptide and tripeptide murein units (uncrosslinked, middle of chain)  (periplasm)
   Genes: G_PA14_12100 [JYG34_22755] or G_PA14_24690 [JYG34_17905]

2. Murein polymerizing transglycosylase, EC 2.4.1.-, 2.4.1.129
   2 Undecaprenyl-diphospho-N-acetylmuramoyl-(N-acetylglucosamine)-L-ala-D-glu-meso-2,6-diaminopimeloyl-D-ala-D-ala [cytosol] → 2 H+ [cytosol] + 2 Undecaprenyl diphosphate [cytosol] + Two linked disacharide pentapeptide murein units (uncrosslinked, middle of chain) [periplasm]
   Genes: (G_PA14_62200 [JYG34_22295] and G_PA14_57360 [JYG34_21310] and G_PA14_60390 [JYG34_22205]) or (G_PA14_66670 [JYG34_01505] and G_PA14_57360 [JYG34_21310] and G_PA14_60390 [JYG34_22205]) or (G_PA14_04950 [JYG34_01390] and G_PA14_57360 [JYG34_21310] and G_PA14_60390 [JYG34_22205])

3. Murein crosslinking transpeptidase 1A:(A2pm->D-ala) (periplasm), EC 2.4.1.-, 2.4.1.129
   Two linked disacharide pentapeptide murein units (uncrosslinked, middle of chain) → D-Alanine + Two disacharide linked murein units, pentapeptide crosslinked tetrapeptide (A2pm->D-ala) (middle of chain)  (periplasm)
   Genes: G_PA14_12060 [JYG34_22775] or G_PA14_57425 [JYG34_21335] or G_PA14_62200 [JYG34_22295] or G_PA14_66670 [JYG34_01505]

4. Murein D,D-carboxypeptidase (murein5px4p) (periplasm), EC 3.4.16.4, 3.4.21.-
   H2O + Two disacharide linked murein units, pentapeptide crosslinked tetrapeptide (A2pm->D-ala) (middle of chain) → D-Alanine + Two disacharide linked murein units, tetrapeptide corsslinked tetrapeptide (A2pm->D-ala) (middle of chain)  (periplasm)
   Genes: G_PA14_12100 [JYG34_22755] or G_PA14_24690 [JYG34_17905]

5. Murein L,D-carboxypeptidase (murein5px4p) (periplasm), EC 3.4.17.13
   H2O + Two disacharide linked murein units, pentapeptide crosslinked tetrapeptide (A2pm->D-ala) (middle of chain) → D-Alanyl-D-alanine + Two disacharide linked murein units, tripeptide crosslinked tetrapeptide (A2pm->D-ala) (middle of chain)  (periplasm)

6. Murein crosslinking transpeptidase 1B:(A2pm->A2pm) (periplasm), EC 2.4.1.-, 2.4.1.129
   Two linked disacharide pentapeptide murein units (uncrosslinked, middle of chain) → D-Alanyl-D-alanine + Two disacharide linked murein units, pentapeptide corsslinked tripeptide (A2pm->A2pm) (middle of chain)  (periplasm)
   Genes: G_PA14_62200 [JYG34_22295] or G_PA14_66670 [JYG34_01505]

7. Murein L,D-carboxypeptidase (murein5px3p) (periplasm), EC 3.4.17.13
   H2O + Two disacharide linked murein units, pentapeptide corsslinked tripeptide (A2pm->A2pm) (middle of chain) → D-Alanyl-D-alanine + Two disacharide linked murein units, tripeptide crosslinked tripeptide (A2pm->A2pm) (middle of chain)  (periplasm)

8. Murein D,D-carboxypeptidase (murein5p5p) (periplasm), EC 3.4.16.4, 3.4.21.-
   H2O + Two linked disacharide pentapeptide murein units (uncrosslinked, middle of chain) → D-Alanine + Two linked disacharide pentapeptide and tetrapeptide murein units (uncrosslinked, middle of chain)  (periplasm)
   Genes: G_PA14_12100 [JYG34_22755] or G_PA14_24690 [JYG34_17905]

9. Murein D,D-carboxypeptidase (murein5p4p) (periplasm), EC 3.4.16.4, 3.4.21.-
   H2O + Two linked disacharide pentapeptide and tetrapeptide murein units (uncrosslinked, middle of chain) → D-Alanine + Two linked disacharide tetrapeptide murein units (uncrosslinked, middle of chain)  (periplasm)
   Genes: G_PA14_12100 [JYG34_22755] or G_PA14_24690 [JYG34_17905]

10. Murein polymerizing transglycosylase 2 (three linked units), EC 2.4.1.-, 2.4.1.129
   Undecaprenyl-diphospho-N-acetylmuramoyl-(N-acetylglucosamine)-L-ala-D-glu-meso-2,6-diaminopimeloyl-D-ala-D-ala [cytosol] + Two linked disacharide pentapeptide murein units (uncrosslinked, middle of chain) [periplasm] → H+ [cytosol] + Undecaprenyl diphosphate [cytosol] + Three linked disacharide pentapeptide murein units (uncrosslinked, middle of chain) [periplasm]
   Genes: (G_PA14_62200 [JYG34_22295] and G_PA14_57360 [JYG34_21310] and G_PA14_60390 [JYG34_22205]) or (G_PA14_66670 [JYG34_01505] and G_PA14_57360 [JYG34_21310] and G_PA14_60390 [JYG34_22205]) or (G_PA14_04950 [JYG34_01390] and G_PA14_57360 [JYG34_21310] and G_PA14_60390 [JYG34_22205])

11. Murein crosslinking transpeptidase 1A:(A2pm->D-ala) (periplasm), EC 2.4.1.-, 2.4.1.129
   Three linked disacharide pentapeptide murein units (uncrosslinked, middle of chain) → 2 D-Alanine + Three disacharide linked murein units (pentapeptide crosslinked tetrapeptide (A2pm->D-ala) tetrapeptide corsslinked tetrapeptide (A2pm->D-ala)) (middle of chain)  (periplasm)
   Genes: G_PA14_57425 [JYG34_21335] or G_PA14_66670 [JYG34_01505] or G_PA14_62200 [JYG34_22295]

12. Murein D,D-carboxypeptidase (murein5px4px4p) (periplasm), EC 3.4.16.4, 3.4.21.-
   H2O + Three disacharide linked murein units (pentapeptide crosslinked tetrapeptide (A2pm->D-ala) tetrapeptide corsslinked tetrapeptide (A2pm->D-ala)) (middle of chain) → D-Alanine + Three disacharide linked murein units (tetrapeptide crosslinked tetrapeptide (A2pm->D-ala) & tetrapeptide corsslinked tetrapeptide (A2pm->D-ala)) (middle of chain)  (periplasm)
   Genes: G_PA14_12100 [JYG34_22755] or G_PA14_24690 [JYG34_17905]

Genes: G_PA14_12060, G_PA14_57425, G_PA14_62200, G_PA14_66670, G_PA14_12100, G_PA14_24690, G_PA14_57360, G_PA14_60390, G_PA14_04950